beta-D-glucuronide and D-glucuronate degradation in an organism or community that the file does not name
Subsystem of filtered-Reactions.tbl (DriesClose/Validation-PaRMMoSaHN), a genome-scale metabolic model of an organism or community that the file does not name. It holds 4 reactions and 2 genes.

1. D-glucuronate aldose-ketose-isomerase, EC 5.3.1.12
   Glucuronate ⇌ D-Fructuronate  (cytosol)
   Genes: BPNJPA_09850 or BPNJPA_12415
   KEGG R01482; MetaNetX MNXR100468

2. D-glucuronate aldose-ketose-isomerase, EC 5.3.1.12
   beta-D-Glucuronic acid ⇌ D-Fructuronate  (cytosol)
   Genes: BPNJPA_09850 or BPNJPA_12415

3. D-Galacturonate aldose-ketose-isomerase, EC 5.3.1.12
   D-Galacturonate ⇌ D-Tagaturonate  (cytosol)
   Genes: BPNJPA_09850 or BPNJPA_12415
   KEGG R01983; MetaNetX MNXR100469

4. D-Galacturonate aldose-ketose-isomerase, EC 5.3.1.12
   galacturonate ⇌ D-Tagaturonate  (cytosol)
   Genes: BPNJPA_09850 or BPNJPA_12415